Synthesis and degradation of ketone bodies in Mycobacterium chubuense (strain NBB4)
Subsystem of Path2Models BMID000000142728, a genome-scale metabolic model of Mycobacterium chubuense (strain NBB4). It holds 4 reactions and 21 genes.
The model assigns no subsystems; reactions are grouped by the KEGG pathway of their KEGG reaction, so a group may be only a fragment of its pathway. Arrows are two-way because the pipeline did not curate directions.

1. (R)-3-Hydroxybutanoate:NAD+ oxidoreductase, EC 1.1.1.30
   (R)-3-hydroxybutanoate + NAD(+) <=> H(+) + NADH(2-) + acetoacetate  (intracellular)
   Genes: Mycch_4666

2. (S)-3-hydroxy-3-methylglutaryl-CoA acetoacetate-lyase (acetyl-CoA-forming), EC 4.1.3.4
   acetoacetate + acetyl-CoA(4-) <=> (3S)-3-hydroxy-3-methylglutaryl-CoA(5-)  (intracellular)
   Genes: Mycch_1541

3. succinyl-CoA:acetoacetate CoA-transferase, EC 2.8.3.5
   acetoacetate + succinyl-CoA(5-) <=> acetoacetyl-CoA(4-) + succinate(2-)  (intracellular)
   Genes: Mycch_0290 or Mycch_0291

4. Acetyl-CoA:acetyl-CoA C-acetyltransferase, EC 2.3.1.16, 2.3.1.9
   CoA + acetoacetyl-CoA(4-) <=> 2 acetyl-CoA(4-)  (intracellular)
   Genes: Mycch_0230 or Mycch_0288 or Mycch_1720 or Mycch_1732 or Mycch_2813 or Mycch_3585 or Mycch_3750 or Mycch_4090 or Mycch_4261 or Mycch_4324 or Mycch_4433 or Mycch_4583 or Mycch_4639 or Mycch_4652 or Mycch_5171 or Mycch_5590 or Mycch_5919

Genes: Mycch_0230, Mycch_0288, Mycch_1720, Mycch_1732, Mycch_2813, Mycch_3585, Mycch_3750, Mycch_4090, Mycch_4261, Mycch_4324, Mycch_4433, Mycch_4583, Mycch_4639, Mycch_4652, Mycch_5171, Mycch_5590, Mycch_5919, Mycch_1541, Mycch_4666, Mycch_0290, Mycch_0291